A KEGG organism pathway
Organism: Rhodococcus sp. M8-33 (Prokaryotes > Bacteria > Actinomycetota > Rhodococcus)
The steps and any description are KEGG's general ones. This genome's genes are matched to them by orthology.
Only part of this genome's gene assignments is listed here.

[Reactions]
2-Hydroxy-2,4-pentadienoate => 4-Hydroxy-2-oxopentanoate. 2-Hydroxy-2,4-pentadienoate + H2O <=> 4-Hydroxy-2-oxopentanoate (R02601, EC 4.2.1.80). Catalysed by 2-keto-4-pentenoate hydratase: QWW98_21230, QWW98_26015.
4-Hydroxy-2-oxopentanoate => Pyruvate + Acetaldehyde. Acetaldehyde + Pyruvate <=> 4-Hydroxy-2-oxopentanoate (R00750, EC 4.1.3.39). Catalysed by 4-hydroxy 2-oxovalerate aldolase: dmpG (QWW98_12160), dmpG (QWW98_21240), dmpG (QWW98_26080), dmpG (QWW98_27255).
Acetaldehyde <=> Acetyl-CoA. Acetaldehyde + CoA + NAD+ <=> Acetyl-CoA + NADH + H+ (R00228, EC 1.2.1.10). Catalysed by acetaldehyde dehydrogenase: QWW98_12165.
Toluate => cis-1,2-Dihydroxy-4-methylcyclohexa-3,5-diene-1-carboxylate. Toluate + Oxygen + NADH + H+ <=> cis-1,2-Dihydroxy-4-methylcyclohexa-3,5-diene-1-carboxylate + NAD+ (R05290, EC 1.14.12.-). Catalysed by benzoate/toluate 1,2-dioxygenase subunit alpha: benA (QWW98_14920); benzoate/toluate 1,2-dioxygenase subunit beta: benB (QWW98_14925); benzoate/toluate 1,2-dioxygenase reductase component: benC (QWW98_14930).
o-Toluate => 1,2-Dihydroxy-6-methylcyclohexa-3,5-dienecarboxylate. o-Toluate + Oxygen + NADH + H+ <=> 1,2-Dihydroxy-6-methylcyclohexa-3,5-dienecarboxylate + NAD+ (R05428, EC 1.14.12.-). Catalysed by benzoate/toluate 1,2-dioxygenase subunit alpha: benA; benzoate/toluate 1,2-dioxygenase subunit beta: benB; benzoate/toluate 1,2-dioxygenase reductase component: benC.
m-Methylbenzoate => 1,6-Dihydroxy-5-methylcyclohexa-2,4-dienecarboxylate. m-Methylbenzoate + NADH + Oxygen + H+ <=> 1,6-Dihydroxy-5-methylcyclohexa-2,4-dienecarboxylate + NAD+ (R05665, EC 1.14.12.-). Catalysed by benzoate/toluate 1,2-dioxygenase subunit alpha: benA; benzoate/toluate 1,2-dioxygenase subunit beta: benB; benzoate/toluate 1,2-dioxygenase reductase component: benC.
Toluate => cis-1,2-Dihydroxy-4-methylcyclohexa-3,5-diene-1-carboxylate. Toluate + Oxygen + NADPH + H+ <=> cis-1,2-Dihydroxy-4-methylcyclohexa-3,5-diene-1-carboxylate + NADP+ (R05291, EC 1.14.12.-). Catalysed by benzoate/toluate 1,2-dioxygenase subunit alpha: benA; benzoate/toluate 1,2-dioxygenase subunit beta: benB; benzoate/toluate 1,2-dioxygenase reductase component: benC.

Name of this pathway: Xylene degradation - Rhodococcus sp. M8-33
KEGG pathway rhoq00622
Class: Metabolism > Xenobiotics biodegradation and metabolism

[Modules complete in this genome]
Benzoate degradation, benzoate => catechol / methylbenzoate => methylcatechol (M00551)
